Base excision repair - Sphingomonas sp. So64.6b
KEGG pathway spso03410
Organism: Sphingomonas sp. So64.6b (Prokaryotes > Bacteria > Alphaproteobacteria > Sphingomonas)
Projected from a reference pathway through KEGG orthologs, so not all of it need apply to this organism.
Only part of this genome's gene assignments is listed here.
Class: Genetic Information Processing > Replication and repair

[Genes]
  ligA (G4G27_00430): DNA ligase (NAD+) [K01972; EC 6.5.1.2]
  polA (G4G27_19365): DNA polymerase I [K02335; EC 2.7.7.7]
  ung (G4G27_19625): uracil-DNA glycosylase [K03648; EC 3.2.2.27]
  recJ (G4G27_10375): single-stranded-DNA-specific exonuclease [K07462; EC 3.1.-.-]
  mutM (G4G27_04045): formamidopyrimidine-DNA glycosylase [K10563; EC 3.2.2.23, 4.2.99.18]
